Klebsiella pneumoniae MGH 78578 SEED model (ModelSEED/ProjectNotebooks): Mevalonate Branch of Isoprenoid Biosynthesis
Organism: Klebsiella pneumoniae subsp. pneumoniae MGH 78578
10 reactions and 8 genes.

1. 1-Deoxy-D-xylulose-5-phosphate pyruvate-lyase (carboxylating) (rxn03909), EC 2.2.1.7
   Pyruvate + H+ + Glyceraldehyde3-phosphate → CO2 + 1-deoxy-D-xylulose5-phosphate  (cytosol)
   Genes: peg.376

2. 1-Deoxy-D-xylulose-5-phosphate isomeroreductase (rxn03958), EC 1.1.1.267
   NADP + 2-C-methyl-D-erythritol4-phosphate ⇌ NADPH + H+ + 1-deoxy-D-xylulose5-phosphate  (cytosol)
   Genes: peg.190

3. isopentenyl-diphosphate:NAD(P)+ oxidoreductase (rxn04113), EC 1.17.1.2
   NADPH + H+ + 1-Hydroxy-2-methyl-2-butenyl 4-diphosphate → H2O + NADP + Isopentenyldiphosphate  (cytosol)
   Genes: peg.23

4. Isopentenyl-diphosphate delta3-delta2-isomerase (rxn00830), EC 5.3.3.2
   Isopentenyldiphosphate ⇌ DMAPP  (cytosol)
   Genes: peg.3323

5. di-trans,poly-cis-Decaprenyl-diphosphate:isopentenyl-diphosphate (rxn04308), EC 2.5.1.31
   7 Isopentenyldiphosphate + trans,trans,cis-Geranylgeranyl diphosphate → 7 PPi + Bactoprenyl diphosphate  (cytosol)
   Genes: peg.191

6. Farnesyl diphosphate:Isopentenyl diphosphate farnesyl transferase (rxn03843), EC 2.5.1.-
   Isopentenyldiphosphate + Farnesyldiphosphate → PPi + trans,trans,cis-Geranylgeranyl diphosphate  (cytosol)
   Genes: peg.191

7. dimethyallyl diphosphate:NADP+ oxidoreductase (rxn04996), EC 1.17.1.2
   NADPH + H+ + 1-Hydroxy-2-methyl-2-butenyl 4-diphosphate → H2O + NADP + DMAPP  (cytosol)
   Genes: peg.23

8. CTP: 2-C-Methyl-D-erythritol 4-phosphate cytidylyltransferase (rxn03907), EC 2.7.7.60
   CTP + 2-C-methyl-D-erythritol4-phosphate ⇌ PPi + 4--cytidine5-diphospho-2-C-methyl-D-erythritol  (cytosol)
   Genes: peg.3107

9. ATP: 4-(Cytidine 5'-diphospho)-2-C-methyl-D-erythritol (rxn03908), EC 2.7.1.148
   ATP + 4--cytidine5-diphospho-2-C-methyl-D-erythritol ⇌ ADP + 2-phospho-4--cytidine5-diphospho-2-C-methyl-D-erythritol  (cytosol)
   Genes: peg.2254

10. 2-Phospho-4-(cytidine 5'-diphospho)-2-C-methyl-D-erythritol (rxn03910), EC 4.6.1.12
   2-phospho-4--cytidine5-diphospho-2-C-methyl-D-erythritol ⇌ CMP + 2-C-methyl-D-erythritol2-4-cyclodiphosphate  (cytosol)
   Genes: peg.3106

Genes: peg.3106, peg.3323, peg.376, peg.2254, peg.191, peg.23, peg.190, peg.3107